# Flagellar assembly - Klebsiella pneumoniae subsp. pneumoniae KPR0928
KEGG pathway kpq02040
Organism: Klebsiella pneumoniae subsp. pneumoniae KPR0928 (Prokaryotes > Bacteria > Enterobacteria > Klebsiella)
The steps and any description are KEGG's general ones. This genome's genes are matched to them by orthology.
Class: Cellular Processes > Cell motility

## Genes
  KPR0928_16835: cystine transporter subunit [K02424]
  KPR0928_22445: RNA polymerase sigma factor RpoD [K03086]
  KPR0928_23165: RNA polymerase factor sigma-54 [K03092]
